# Cardiolipin Biosynthesis CL(13:0/18:2(9Z,11Z)/25:0/25:0) (SMP0270052)

Organism: Mus musculus
Category: Metabolite Pathway / Metabolic

## Summary
Cardiolipin (CL) is an important component of the inner mitochondrial membrane where it constitutes about 20% of the total lipid composition. It is essential for the optimal function of numerous enzymes that are involved in mitochondrial energy metabolism (Wikipedia). Cardiolipin biosynthesis occurs mainly in the mitochondria, but there also exists an alternative synthesis route for CDP-diacylglycerol that takes place in the endoplasmic reticulum. This second route may supplement this pathway. All membrane-localized enzymes are coloured dark green in the image. First, dihydroxyacetone phosphate (or glycerone phosphate) from glycolysis is used by the cytosolic enzyme glycerol-3-phosphate dehydrogenase [NAD(+)] to synthesize sn-glycerol 3-phosphate. Second, the mitochondrial outer membrane enzyme glycerol-3-phosphate acyltransferase esterifies an acyl-group to the sn-1 position of sn-glycerol 3-phosphate to form 1-acyl-sn-glycerol 3-phosphate (lysophosphatidic acid or LPA). Third, the enzyme 1-acyl-sn-glycerol-3-phosphate acyltransferase converts LPA into phosphatidic acid (PA or 1,2-diacyl-sn-glycerol 3-phosphate) by esterifying an acyl-group to the sn-2 position of the glycerol backbone. PA is then transferred to the inner mitochondrial membrane to continue cardiolipin synthesis. Fourth, magnesium-dependent phosphatidate cytidylyltransferase catalyzes the conversion of PA into CDP-diacylglycerol. Fifth, CDP-diacylglycerol--glycerol-3-phosphate 3-phosphatidyltransferase synthesizes phosphatidylglycerophosphate (PGP). Sixth, phosphatidylglycerophosphatase and protein-tyrosine phosphatase dephosphorylates PGP to form phosphatidylglycerol (PG). Last, cardiolipin synthase catalyzes the synthesis of cardiolipin by transferring a phosphatidyl group from a second CDP-diacylglycerol to PG. It requires a divalent metal cation cofactor.

## References
PMID 3027100, PMID 3755721, PMID 3015943, PMID 1721057, PMID 16682971, PMID 16141072